One subsystem of Path2Models BMID000000141153, a genome-scale metabolic model of Chlorobium limicola (strain DSM 245 / NBRC 103803): 1 reaction and 1 gene.
The model assigns no subsystems; reactions are grouped by the KEGG pathway of their KEGG reaction, so a group may be only a fragment of its pathway. Arrows are two-way because the pipeline did not curate directions.

1. Penicillin hydrolase, EC 3.5.2.6
   H2O + penicillin <=> penicilloic acid  (intracellular)
   Genes: Clim_1276

Subsystem: Penicillin and cephalosporin biosynthesis